Pathway: Other types of O-glycan biosynthesis - Rhodococcus sp. 21391
KEGG pathway rhzq00514
Organism: Rhodococcus sp. 21391 (Prokaryotes > Bacteria > Actinomycetota > Rhodococcus)
Genes are placed on KEGG's reference pathway by orthology. The organism may not use every step.
Only part of this genome's gene assignments is listed here.
Class: Metabolism > Glycan biosynthesis and metabolism

## Reactions
- Dolichyl phosphate D-mannose + [Protein]-L-serine <=> Dolichyl phosphate + G13027 (R07620, EC 2.4.1.109). Catalysed by dolichyl-phosphate-mannose-protein mannosyltransferase: GO592_21430.
